Pathway: Biosynthesis of cofactors - Rhodovulum sp. P5 (part 2 of 2)
KEGG pathway rhc01240
Organism: Rhodovulum sp. P5 (Prokaryotes > Bacteria > Alphaproteobacteria > Rhodovulum)
Derived from the reference map by orthology, which does not show that the pathway is active here.

Riboflavin biosynthesis, plants and bacteria, GTP => riboflavin/FMN/FAD (module M00125, partly present):
(6) 5-Amino-6-(1-D-ribitylamino)uracil + L-3,4-Dihydroxybutan-2-one 4-phosphate => 6,7-Dimethyl-8-(D-ribityl)lumazine. 5-Amino-6-(1-D-ribitylamino)uracil + L-3,4-Dihydroxybutan-2-one 4-phosphate <=> 6,7-Dimethyl-8-(D-ribityl)lumazine + 2 H2O + Orthophosphate (R04457, EC 2.5.1.78). Catalysed by 6,7-dimethyl-8-ribityllumazine synthase: RGUI_3743.
(7) 6,7-Dimethyl-8-(D-ribityl)lumazine => Riboflavin. 2 6,7-Dimethyl-8-(D-ribityl)lumazine <=> Riboflavin + 5-Amino-6-(1-D-ribitylamino)uracil (R00066, EC 2.5.1.9). Catalysed by riboflavin synthase: RGUI_3739.
(8) Riboflavin => FMN. ATP + Riboflavin <=> ADP + FMN (R00549, EC 2.7.1.26). Catalysed by riboflavin kinase / FMN adenylyltransferase: RGUI_1404.
(9) FMN => FAD. ATP + FMN <=> Diphosphate + FAD (R00161, EC 2.7.7.2). Catalysed by riboflavin kinase / FMN adenylyltransferase: RGUI_1404.

Pimeloyl-ACP biosynthesis, BioC-BioH pathway, malonyl-ACP => pimeloyl-ACP (module M00572, partly present):
(1) Malonyl-[acyl-carrier protein] => Malonyl-[acp] methyl ester. Reaction R09543. No gene is listed for this step.
(2) Malonyl-[acp] methyl ester => 3-Ketoglutaryl-[acp] methyl ester. Malonyl-[acp] methyl ester + Malonyl-[acyl-carrier protein] <=> 3-Ketoglutaryl-[acp] methyl ester + CO2 + Acyl-carrier protein (R10115, EC 2.3.1.179, 2.3.1.41). Catalysed by 3-oxoacyl-[acyl-carrier-protein] synthase I: RGUI_0559; 3-oxoacyl-[acyl-carrier-protein] synthase II: RGUI_0323.
(3) 3-Ketoglutaryl-[acp] methyl ester => 3-Hydroxyglutaryl-[acp] methyl ester. 3-Ketoglutaryl-[acp] methyl ester + NADPH + H+ <=> 3-Hydroxyglutaryl-[acp] methyl ester + NADP+ (R10116, EC 1.1.1.100). Catalysed by 3-oxoacyl-[acyl-carrier protein] reductase: RGUI_0326, RGUI_0499, RGUI_1145.
(4) 3-Hydroxyglutaryl-[acp] methyl ester => Enoylglutaryl-[acp] methyl ester. 3-Hydroxyglutaryl-[acp] methyl ester <=> Enoylglutaryl-[acp] methyl ester + H2O (R10117, EC 4.2.1.59). Catalysed by 3-hydroxyacyl-[acyl-carrier-protein] dehydratase: RGUI_0158.
(5) Enoylglutaryl-[acp] methyl ester => Glutaryl-[acp] methyl ester. Enoylglutaryl-[acp] methyl ester + NADPH + H+ <=> Glutaryl-[acp] methyl ester + NADP+ (R10118, EC 1.3.1.10). Catalysed by enoyl-[acyl-carrier protein] reductase I: RGUI_0560, RGUI_1490, RGUI_2002.
(6) Glutaryl-[acp] methyl ester => 3-Ketopimeloyl-[acp] methyl ester. Glutaryl-[acp] methyl ester + Malonyl-[acyl-carrier protein] <=> 3-Ketopimeloyl-[acp] methyl ester + CO2 + Acyl-carrier protein (R10119, EC 2.3.1.179, 2.3.1.41). Catalysed by 3-oxoacyl-[acyl-carrier-protein] synthase I: RGUI_0559; 3-oxoacyl-[acyl-carrier-protein] synthase II: RGUI_0323.
(7) 3-Ketopimeloyl-[acp] methyl ester => 3-Hydroxypimeloyl-[acp] methyl ester. 3-Ketopimeloyl-[acp] methyl ester + NADPH + H+ <=> 3-Hydroxypimeloyl-[acp] methyl ester + NADP+ (R10120, EC 1.1.1.100). Catalysed by 3-oxoacyl-[acyl-carrier protein] reductase: RGUI_0326, RGUI_0499, RGUI_1145.
(8) 3-Hydroxypimeloyl-[acp] methyl ester => Enoylpimeloyl-[acp] methyl ester. 3-Hydroxypimeloyl-[acp] methyl ester <=> Enoylpimeloyl-[acp] methyl ester + H2O (R10121, EC 4.2.1.59). Catalysed by 3-hydroxyacyl-[acyl-carrier-protein] dehydratase: RGUI_0158.
(9) Enoylpimeloyl-[acp] methyl ester => Pimeloyl-[acyl-carrier protein] methyl ester. Enoylpimeloyl-[acp] methyl ester + NADPH + H+ <=> Pimeloyl-[acyl-carrier protein] methyl ester + NADP+ (R10122, EC 1.3.1.10). Catalysed by enoyl-[acyl-carrier protein] reductase I: RGUI_0560, RGUI_1490, RGUI_2002.
(10) Pimeloyl-[acyl-carrier protein] methyl ester => Pimeloyl-[acyl-carrier protein]. Reaction R09725. No gene is listed for this step.

De novo pyrimidine biosynthesis, glutamine (+ PRPP) => UMP (module M00051, partly present):
(1) L-Glutamine => Carbamoyl phosphate. 2 ATP + L-Glutamine + HCO3- + H2O <=> 2 ADP + Orthophosphate + L-Glutamate + Carbamoyl phosphate (R00575, EC 6.3.5.5). Catalysed by carbamoyl-phosphate synthase large subunit: RGUI_3996; carbamoyl-phosphate synthase small subunit: RGUI_1150.
(2) Carbamoyl phosphate => N-Carbamoyl-L-aspartate. Carbamoyl phosphate + L-Aspartate <=> Orthophosphate + N-Carbamoyl-L-aspartate (R01397, EC 2.1.3.2). Catalysed by aspartate carbamoyltransferase catalytic subunit: RGUI_2080.
(3) N-Carbamoyl-L-aspartate => (S)-Dihydroorotate. (S)-Dihydroorotate + H2O <=> N-Carbamoyl-L-aspartate (R01993, EC 3.5.2.3). Catalysed by dihydroorotase: RGUI_1841, RGUI_2078.
(4) (S)-Dihydroorotate => Orotate. (S)-Dihydroorotate + Quinone <=> Orotate + Hydroquinone (R01868, EC 1.3.5.2). Catalysed by dihydroorotate dehydrogenase: RGUI_0724.
(5) Orotate + 5-Phospho-alpha-D-ribose 1-diphosphate => Orotidine 5'-phosphate. Orotidine 5'-phosphate + Diphosphate <=> Orotate + 5-Phospho-alpha-D-ribose 1-diphosphate (R01870, EC 2.4.2.10). Catalysed by orotate phosphoribosyltransferase: RGUI_1842.
(6) Orotidine 5'-phosphate => UMP. Orotidine 5'-phosphate <=> UMP + CO2 (R00965, EC 4.1.1.23). Catalysed by orotidine-5'-phosphate decarboxylase: RGUI_3174.

Ubiquinone biosynthesis, O2-independent, prokaryotes, chorismate (+ polyprenyl-PP) => ubiquinol (module M00989, partly present):
(1) Chorismate <=> 4-Hydroxybenzoate. Reaction R01302. No gene is listed for this step.
(2) 4-Hydroxybenzoate + all-trans-Polyprenyl diphosphate => 4-Hydroxy-3-polyprenylbenzoate. all-trans-Polyprenyl diphosphate + 4-Hydroxybenzoate <=> 4-Hydroxy-3-polyprenylbenzoate + Diphosphate (R05000, EC 2.5.1.39). Catalysed by 4-hydroxybenzoate polyprenyltransferase: RGUI_2104.
(3) 4-Hydroxy-3-polyprenylbenzoate => 2-Polyprenylphenol. Reaction R04985. No gene is listed for this step.
(4) 2-Polyprenylphenol => 2-Polyprenyl-6-hydroxyphenol. 2-Polyprenylphenol + Prephenate + Acceptor <=> 2-Polyprenyl-6-hydroxyphenol + Phenylpyruvate + CO2 + Reduced acceptor (R13439, EC 1.97.1.15). Catalysed by 2-(all-trans-polyprenyl)phenol 6-hydroxylase (prephenate) UbiU: RGUI_1934; 2-(all-trans-polyprenyl)phenol 6-hydroxylase (prephenate) UbiV: RGUI_1933.
(5) 2-Polyprenyl-6-hydroxyphenol => 2-Polyprenyl-6-methoxyphenol. 2-Polyprenyl-6-hydroxyphenol + S-Adenosyl-L-methionine <=> 2-Polyprenyl-6-methoxyphenol + S-Adenosyl-L-homocysteine (R08769, EC 2.1.1.222). Catalysed by 2-polyprenyl-6-hydroxyphenyl methylase / 3-demethylubiquinone-9 3-methyltransferase: RGUI_2513.
(6) 2-Polyprenyl-6-methoxyphenol => 2-Methoxy-6-all-trans-polyprenyl-1,4-benzoquinol. 2-Polyprenyl-6-methoxyphenol + Prephenate + Acceptor <=> 2-Methoxy-6-all-trans-polyprenyl-1,4-benzoquinol + Phenylpyruvate + CO2 + Reduced acceptor (R13440, EC 1.97.1.15). Catalysed by 2-(all-trans-polyprenyl)phenol 6-hydroxylase (prephenate) UbiU: RGUI_1934; 2-(all-trans-polyprenyl)phenol 6-hydroxylase (prephenate) UbiV: RGUI_1933.
(7) 2-Methoxy-6-all-trans-polyprenyl-1,4-benzoquinol => 5-Methoxy-2-methyl-3-(all-trans-polyprenyl)benzene-1,4-diol. S-Adenosyl-L-methionine + 2-Methoxy-6-all-trans-polyprenyl-1,4-benzoquinol <=> S-Adenosyl-L-homocysteine + 5-Methoxy-2-methyl-3-(all-trans-polyprenyl)benzene-1,4-diol (R09737, EC 2.1.1.201). Catalysed by demethylmenaquinone methyltransferase / 2-methoxy-6-polyprenyl-1,4-benzoquinol methylase: RGUI_2243.
(8) 5-Methoxy-2-methyl-3-(all-trans-polyprenyl)benzene-1,4-diol => 3-Demethylubiquinol. 5-Methoxy-2-methyl-3-(all-trans-polyprenyl)benzene-1,4-diol + Prephenate + Acceptor <=> 3-Demethylubiquinol + Phenylpyruvate + CO2 + Reduced acceptor (R13441, EC 1.97.1.15). Catalysed by 2-(all-trans-polyprenyl)phenol 6-hydroxylase (prephenate) UbiU: RGUI_1934; 2-(all-trans-polyprenyl)phenol 6-hydroxylase (prephenate) UbiV: RGUI_1933.
(9) 3-Demethylubiquinol => Ubiquinol. S-Adenosyl-L-methionine + 3-Demethylubiquinol <=> S-Adenosyl-L-homocysteine + Ubiquinol (R12657, EC 2.1.1.64). Catalysed by 2-polyprenyl-6-hydroxyphenyl methylase / 3-demethylubiquinone-9 3-methyltransferase: RGUI_2513.

Pyridoxal phosphate biosynthesis, erythrose-4P => pyridoxal-P (module M00124, partly present):
(1) D-Erythrose 4-phosphate <=> 4-Phospho-D-erythronate. Reaction R01825. No gene is listed for this step.
(2) 4-Phospho-D-erythronate <=> 2-Oxo-3-hydroxy-4-phosphobutanoate. Reaction R04210. No gene is listed for this step.
(3) 2-Oxo-3-hydroxy-4-phosphobutanoate <=> O-Phospho-4-hydroxy-L-threonine. O-Phospho-4-hydroxy-L-threonine + 2-Oxoglutarate <=> 2-Oxo-3-hydroxy-4-phosphobutanoate + L-Glutamate (R05085, EC 2.6.1.52). Catalysed by phosphoserine aminotransferase: RGUI_2196.
(4) O-Phospho-4-hydroxy-L-threonine => 2-Amino-3-oxo-4-phosphonooxybutyrate. O-Phospho-4-hydroxy-L-threonine + NAD+ <=> 2-Amino-3-oxo-4-phosphonooxybutyrate + NADH + H+ (R05681, EC 1.1.1.262). Catalysed by 4-hydroxythreonine-4-phosphate dehydrogenase: RGUI_1513.
(5) 2-Amino-3-oxo-4-phosphonooxybutyrate => 3-Amino-2-oxopropyl phosphate. 2-Amino-3-oxo-4-phosphonooxybutyrate <=> 3-Amino-2-oxopropyl phosphate + CO2 (R07406, EC 1.1.1.262). Catalysed by 4-hydroxythreonine-4-phosphate dehydrogenase: RGUI_1513.
(6) 3-Amino-2-oxopropyl phosphate => Pyridoxine phosphate. 3-Amino-2-oxopropyl phosphate + 1-Deoxy-D-xylulose 5-phosphate <=> Pyridoxine phosphate + Orthophosphate + 2 H2O (R05838, EC 2.6.99.2). Catalysed by pyridoxine 5-phosphate synthase: RGUI_2877.
(7) Pyridoxine phosphate => Pyridoxal phosphate. Pyridoxine phosphate + Oxygen <=> Hydrogen peroxide + Pyridoxal phosphate (R00278, EC 1.4.3.5). Catalysed by pyridoxamine 5'-phosphate oxidase: RGUI_1489.

Pantothenate biosynthesis, valine/L-aspartate => pantothenate (module M00119, partly present):
(1) L-Valine <=> 3-Methyl-2-oxobutanoic acid. L-Valine + 2-Oxoglutarate <=> 3-Methyl-2-oxobutanoic acid + L-Glutamate (R01214, EC 2.6.1.42). Catalysed by branched-chain amino acid aminotransferase: RGUI_0591, RGUI_2684.
(2) 3-Methyl-2-oxobutanoic acid => 2-Dehydropantoate. 5,10-Methylenetetrahydrofolate + 3-Methyl-2-oxobutanoic acid + H2O <=> Tetrahydrofolate + 2-Dehydropantoate (R01226, EC 2.1.2.11). Catalysed by 3-methyl-2-oxobutanoate hydroxymethyltransferase: RGUI_0490.
(3) 2-Dehydropantoate => (R)-Pantoate. (R)-Pantoate + NADP+ <=> 2-Dehydropantoate + NADPH + H+ (R02472, EC 1.1.1.169). Catalysed by 2-dehydropantoate 2-reductase: RGUI_3001.
(4) New starting compound: L-Aspartate => beta-Alanine. Reaction R00489. No gene is listed for this step.
(5) (R)-Pantoate + beta-Alanine => Pantothenate. ATP + (R)-Pantoate + beta-Alanine <=> AMP + Diphosphate + Pantothenate (R02473, EC 6.3.2.1). Catalysed by pantoate--beta-alanine ligase: RGUI_0489.

Further reactions:
4-Amino-2-methyl-5-(phosphooxymethyl)pyrimidine => 4-Amino-5-hydroxymethyl-2-methylpyrimidine diphosphate. ATP + 4-Amino-2-methyl-5-(phosphooxymethyl)pyrimidine <=> ADP + 4-Amino-5-hydroxymethyl-2-methylpyrimidine diphosphate (R04509, EC 2.7.4.7). Catalysed by hydroxymethylpyrimidine/phosphomethylpyrimidine kinase: RGUI_0936.
4-Amino-5-hydroxymethyl-2-methylpyrimidine diphosphate + 2-(2-Carboxy-4-methylthiazol-5-yl)ethyl phosphate => Thiamin monophosphate. 4-Amino-5-hydroxymethyl-2-methylpyrimidine diphosphate + 2-(2-Carboxy-4-methylthiazol-5-yl)ethyl phosphate <=> Thiamin monophosphate + Diphosphate + CO2 (R10712, EC 2.5.1.3). Catalysed by thiamine-phosphate pyrophosphorylase: RGUI_0935, RGUI_1005.
Demethylmenaquinol => Menaquinol. Demethylmenaquinol + S-Adenosyl-L-methionine <=> Menaquinol + S-Adenosyl-L-homocysteine (R09736, EC 2.1.1.163). Catalysed by demethylmenaquinone methyltransferase / 2-methoxy-6-polyprenyl-1,4-benzoquinol methylase: RGUI_2243.
2-Polyprenyl-6-methoxyphenol => 2-Methoxy-6-all-trans-polyprenyl-1,4-benzoquinol. 2-Polyprenyl-6-methoxyphenol + Oxygen <=> 2-Methoxy-6-all-trans-polyprenyl-1,4-benzoquinol + H2O (R12658, EC 1.14.13.-). Catalysed by 2-octaprenyl-6-methoxyphenol hydroxylase: RGUI_2363, RGUI_3376.
Coproporphyrin III => Fe-coproporphyrin III. Fe-coproporphyrin III + 2 H+ <=> Coproporphyrin III + Fe2+ (R11329, EC 4.99.1.9). Catalysed by protoporphyrin/coproporphyrin ferrochelatase: RGUI_2507.
3-Hydroxy-L-kynurenine => 3-Hydroxyanthranilate. 3-Hydroxy-L-kynurenine + H2O <=> 3-Hydroxyanthranilate + L-Alanine (R02668, EC 3.7.1.3). Catalysed by kynureninase: RGUI_3452.
Glycine => Iminoglycine. Glycine + Oxygen <=> Iminoglycine + Hydrogen peroxide (R07463, EC 1.4.3.19). Catalysed by glycine oxidase: RGUI_1251.
Glycine => 5-Aminolevulinate. Succinyl-CoA + Glycine <=> 5-Aminolevulinate + CoA + CO2 (R00830, EC 2.3.1.37). Catalysed by 5-aminolevulinate synthase: RGUI_0382.
Sirohydrochlorin => Siroheme. Siroheme + 2 H+ <=> Fe2+ + Sirohydrochlorin (R02864, EC 4.99.1.4). Catalysed by uroporphyrin-III C-methyltransferase / precorrin-2 dehydrogenase / sirohydrochlorin ferrochelatase: RGUI_2234, RGUI_4276.
7,8-Dihydroneopterin => 6-(Hydroxymethyl)-7,8-dihydropterin. 7,8-Dihydroneopterin <=> Glycolaldehyde + 6-(Hydroxymethyl)-7,8-dihydropterin (R03504, EC 4.1.2.25). Catalysed by 7,8-dihydroneopterin aldolase/epimerase/oxygenase: RGUI_1176.
6-(Hydroxymethyl)-7,8-dihydropterin => Dihydropteroate. 6-(Hydroxymethyl)-7,8-dihydropterin + 4-Aminobenzoate <=> Dihydropteroate + H2O (R03066, EC 2.5.1.15). Catalysed by dihydropteroate synthase: RGUI_1175.
6-Hydroxymethyl-7,8-dihydropterin diphosphate => Dihydropteroate. 6-Hydroxymethyl-7,8-dihydropterin diphosphate + 4-Aminobenzoate <=> Diphosphate + Dihydropteroate (R03067, EC 2.5.1.15). Catalysed by dihydropteroate synthase: RGUI_1175.
Dihydropteroate => Dihydrofolate. ATP + Dihydropteroate + L-Glutamate <=> ADP + Orthophosphate + Dihydrofolate (R02237, EC 6.3.2.12, 6.3.2.17). Catalysed by dihydrofolate synthase / folylpolyglutamate synthase: RGUI_2161.
D-Glucose 1-phosphate => UDP-glucose. UTP + D-Glucose 1-phosphate <=> Diphosphate + UDP-glucose (R00289, EC 2.7.7.9). Catalysed by UTP--glucose-1-phosphate uridylyltransferase: RGUI_2561.
UDP-glucose => UDP-glucuronate. UDP-glucose + H2O + 2 NAD+ <=> UDP-glucuronate + 2 NADH + 2 H+ (R00286, EC 1.1.1.22). Catalysed by UDPglucose 6-dehydrogenase: RGUI_3220.
Thiamine => Thiamin diphosphate. ATP + Thiamine <=> AMP + Thiamin diphosphate (R00619, EC 2.7.6.2). Catalysed by thiamine pyrophosphokinase: RGUI_1218.
Pimeloyl-[acyl-carrier protein] => 8-Amino-7-oxononanoate. Pimeloyl-[acyl-carrier protein] + L-Alanine <=> 8-Amino-7-oxononanoate + Acyl-carrier protein + CO2 (R10124, EC 2.3.1.47). Catalysed by 8-amino-7-oxononanoate synthase: RGUI_1272.
Pimeloyl-CoA => 8-Amino-7-oxononanoate. Pimeloyl-CoA + L-Alanine <=> 8-Amino-7-oxononanoate + CoA + CO2 (R03210, EC 2.3.1.47). Catalysed by 8-amino-7-oxononanoate synthase: RGUI_1272.
3-Aminopropanal => beta-Alanine. 3-Aminopropanal + NAD+ + H2O <=> beta-Alanine + NADH + H+ (R00904, EC 1.2.1.3). Catalysed by aldehyde dehydrogenase (NAD+): RGUI_0497, RGUI_2379, RGUI_3724, RGUI_4280.
7,8-Dihydroneopterin 3'-triphosphate => 7,8-Dihydroneopterin. 7,8-Dihydroneopterin 3'-triphosphate + 3 H2O <=> 7,8-Dihydroneopterin + 3 Orthophosphate (R04620, EC 3.1.3.1). Catalysed by alkaline phosphatase D: RGUI_3160.
Heme O => Heme A. Heme O + H2O + 2 Acceptor <=> Heme A + 2 Reduced acceptor (R07412, EC 1.17.99.9). Catalysed by heme a synthase: RGUI_1003.
GTP => 7,8-Dihydroneopterin 3'-triphosphate. GTP + H2O <=> 7,8-Dihydroneopterin 3'-triphosphate + Formate (R00424, EC 3.5.4.16). Catalysed by GTP cyclohydrolase IB: RGUI_1184.
4-Methyl-5-(2-phosphooxyethyl)thiazole + 4-Amino-5-hydroxymethyl-2-methylpyrimidine diphosphate => Thiamin monophosphate. 4-Amino-5-hydroxymethyl-2-methylpyrimidine diphosphate + 4-Methyl-5-(2-phosphooxyethyl)thiazole <=> Diphosphate + Thiamin monophosphate (R03223, EC 2.5.1.3). Catalysed by thiamine-phosphate pyrophosphorylase: RGUI_0935, RGUI_1005.
NAD+ => NADP+. ATP + NAD+ <=> ADP + NADP+ (R00104, EC 2.7.1.23). Catalysed by NAD+ kinase: RGUI_3738.
Tetrahydrofolate <=> THF-L-glutamate. ATP + Tetrahydrofolate + L-Glutamate <=> ADP + Orthophosphate + THF-L-glutamate (R00942, EC 6.3.2.17). Catalysed by dihydrofolate synthase / folylpolyglutamate synthase: RGUI_2161.
UDP-glucuronate <=> UDP-D-galacturonate (R01385, EC 5.1.3.6). Catalysed by UDP-glucuronate 4-epimerase: RGUI_3623.
4-Amino-5-hydroxymethyl-2-methylpyrimidine => 4-Amino-2-methyl-5-(phosphooxymethyl)pyrimidine. ATP + 4-Amino-5-hydroxymethyl-2-methylpyrimidine <=> ADP + 4-Amino-2-methyl-5-(phosphooxymethyl)pyrimidine (R03471, EC 2.7.1.49). Catalysed by hydroxymethylpyrimidine/phosphomethylpyrimidine kinase: RGUI_0936.
5-(2-Hydroxyethyl)-4-methylthiazole => 4-Methyl-5-(2-phosphooxyethyl)thiazole. ATP + 5-(2-Hydroxyethyl)-4-methylthiazole <=> ADP + 4-Methyl-5-(2-phosphooxyethyl)thiazole (R04448, EC 2.7.1.50). Catalysed by hydroxyethylthiazole kinase: RGUI_0934.
Enzyme N6-(dihydrolipoyl)lysine <=> Enzyme N6-(lipoyl)lysine. Enzyme N6-(dihydrolipoyl)lysine + NAD+ <=> Enzyme N6-(lipoyl)lysine + NADH + H+ (R07618, EC 1.8.1.4). Catalysed by dihydrolipoyl dehydrogenase: RGUI_0633, RGUI_3366, RGUI_3898.
Pyridoxal <=> Pyridoxal phosphate. ATP + Pyridoxal <=> ADP + Pyridoxal phosphate (R00174, EC 2.7.1.35). Catalysed by pyridoxine kinase: RGUI_0573.
L-Methionine => S-Adenosyl-L-methionine. Orthophosphate + Diphosphate + S-Adenosyl-L-methionine <=> ATP + L-Methionine + H2O (R00177, EC 2.5.1.6). Catalysed by S-adenosylmethionine synthetase: RGUI_0550.
Nicotinamide => Nicotinate. Nicotinamide + H2O <=> Nicotinate + Ammonia (R01268, EC 3.5.1.19). Catalysed by nicotinamidase/pyrazinamidase: RGUI_2690.
Nicotinate => Nicotinate D-ribonucleotide. Nicotinate D-ribonucleotide + Diphosphate + ADP + Orthophosphate <=> Nicotinate + 5-Phospho-alpha-D-ribose 1-diphosphate + ATP + H2O + H+ (R01724, EC 6.3.4.21). Catalysed by nicotinate phosphoribosyltransferase: RGUI_2689.
Cob(I)alamin => Cobamide coenzyme. ATP + Cob(I)alamin <=> Triphosphate + Cobamide coenzyme (R01492, EC 2.5.1.17). Catalysed by cob(I)alamin adenosyltransferase: RGUI_2903; cob(I)alamin adenosyltransferase: RGUI_4250.
Pyridoxine <=> Pyridoxine phosphate. ATP + Pyridoxine <=> ADP + Pyridoxine phosphate (R01909, EC 2.7.1.35). Catalysed by pyridoxine kinase: RGUI_0573.
5,6,7,8-Tetrahydromethanopterin => Tetrahydrosarcinapterin. ATP + 5,6,7,8-Tetrahydromethanopterin + L-Glutamate <=> ADP + Orthophosphate + Tetrahydrosarcinapterin (R09594, EC 6.3.2.33). Catalysed by tetrahydromethanopterin:alpha-L-glutamate ligase: RGUI_1595.
L-Cysteine => [Enzyme]-S-sulfanylcysteine. [Enzyme]-cysteine + L-Cysteine <=> [Enzyme]-S-sulfanylcysteine + L-Alanine (R07460, EC 2.8.1.7). Catalysed by cysteine desulfurase: RGUI_3545.
Reduced FMN => Dimethylbenzimidazole. Reduced FMN + Oxygen <=> Dimethylbenzimidazole + D-Erythrose 4-phosphate + H2O (R09083, EC 1.13.11.79). Catalysed by 5,6-dimethylbenzimidazole synthase: RGUI_2964.
Octanoic acid => [Lipoyl-carrier protein E2]-N6-octanoyl-L-lysine. ATP + Octanoic acid + Lipoyl-carrier protein E2 <=> [Lipoyl-carrier protein E2]-N6-octanoyl-L-lysine + AMP + Diphosphate (R12429, EC 6.3.1.20). Catalysed by lipoate---protein ligase: RGUI_1287, RGUI_1564.
THF-polyglutamate <=> THF-polyglutamate. ATP + THF-polyglutamate(n) + L-Glutamate <=> ADP + Orthophosphate + THF-polyglutamate(n+1) (R04241, EC 6.3.2.17). Catalysed by dihydrofolate synthase / folylpolyglutamate synthase: RGUI_2161.

Other genes on the map:
RGUI_2873: 2-amino-4-hydroxy-6-hydroxymethyldihydropteridine pyrophosphokinase [K00950; EC 2.7.6.3]
RGUI_1935: Sterol binding protein [K24843]

Modules complete in this genome:
Adenine ribonucleotide biosynthesis, IMP => ADP,ATP (M00049)
Pyrimidine ribonucleotide biosynthesis, UMP => UDP/UTP,CDP/CTP (M00052)
C1-unit interconversion, prokaryotes (M00140)
NAD biosynthesis, aspartate => quinolinate => NAD (M00115)
Glutathione biosynthesis, glutamate => glutathione (M00118)
Coenzyme A biosynthesis, pantothenate => CoA (M00120)
Cobalamin biosynthesis, cobyrinate a,c-diamide => cobalamin (M00122)
Lipoic acid biosynthesis, plants and bacteria, octanoyl-ACP => dihydrolipoyl-E2/H (M00881)
Molybdenum cofactor biosynthesis, GTP => molybdenum cofactor (M00880)
